Inorganic Ion Transport and Metabolism in an organism or community that the file does not name
Subsystem of SRR9222241.asm1 (Gibbons-Lab/2021_microbiome_course_data), a genome-scale metabolic model of an organism or community that the file does not name. It holds 49 reactions and 62 genes.
The model file names no subsystems; reactions are grouped by the subsystem or pathway that their identifiers have in BiGG, VMH, KEGG or MetaCyc, so a group may be only a fragment of its pathway.

reaction | equation | compartment | EC | gene rule | PMID
CA2t3pp: Calcium (Ca+2) transport out via proton antiport (periplasm) | Calcium [cytosol] + H+ [periplasm] => Calcium [periplasm] + H+ [cytosol] | several | - | k79_41_45 | -
CAt6pp: Calcium / sodium antiporter (1:1) | Calcium [cytosol] + Sodium [periplasm] <=> Calcium [periplasm] + Sodium [cytosol] | several | - | k79_83_34 | -
CU2abcpp: Copper (Cu+2) ABC transporter (periplasm) | ATP [cytosol] + Copper [cytosol] + H2O [cytosol] => ADP [cytosol] + Copper [periplasm] + H+ [cytosol] + Phosphate [cytosol] | several | 3.6.3.4 | k79_113_127 or k79_113_143 | -
FE2abcpp: Iron (II) transport via ABC system (periplasm) | ATP [cytosol] + Fe2+ [periplasm] + H2O [cytosol] => ADP [cytosol] + Fe2+ [cytosol] + H+ [cytosol] + Phosphate [cytosol] | several | - | k79_109_37 or k79_10_1 or k79_72_91 | -
FE3DCITabcpp: Iron transport from ferric-dicitrate via ABC system (periplasm) | ATP [cytosol] + Fe(III)dicitrate [periplasm] + H2O [cytosol] => ADP [cytosol] + 2 Citrate [cytosol] + Iron (Fe3+) [cytosol] + H+ [cytosol] + Phosphate [cytosol] | several | - | k79_113_22 or (k79_113_48 and k79_113_49) or (k79_83_10 and k79_83_11) or (k79_83_11 and k79_83_9) or (k79_113_24 and k79_113_86 and k79_113_87) | -
FEENTERabcpp: Fe-enterobactin transport via ABC system (periplasm) | ATP [cytosol] + Fe-enterobactin [periplasm] + H2O [cytosol] => ADP [cytosol] + Fe-enterobactin [cytosol] + H+ [cytosol] + Phosphate [cytosol] | several | 3.6.3.34 | (k79_113_22 and k79_113_23 and k79_113_24) or (k79_113_22 and k79_113_23 and k79_113_24 and k79_113_25) or (k79_113_22 and k79_113_24 and k79_113_25 and k79_113_87) | -
FEENTERR3: Fe-enterobactin reduction (Fe(III)-unloading) | 2 Fe-enterobactin + Reduced riboflavin => 2 Enterochelin + 2 Fe2+ + 2 H+ + Riboflavin C17H20N4O6 | cytosol | - | - | -
FEENTERtex: Enterochelin transport (secretion periplasm) | Enterochelin [periplasm] + H+ [periplasm] => Enterochelin [extracellular space] + H+ [cytosol] | several | - | - | -
FEROpp: Ferroxidase | 4 Fe2+ + 4 H+ + O2 => 4 Iron (Fe3+) + 2 H2O | periplasm | 1.16.3.1 | - | -
FE3abcpp: Iron (III) transport via ABC system (periplasm to cytoplasm) | ATP [cytosol] + Iron (Fe3+) [periplasm] + H2O [cytosol] => ADP [cytosol] + Iron (Fe3+) [cytosol] + H+ [cytosol] + Phosphate [cytosol] | several | 3.6.3.30 | k79_47_23 or k79_72_91 or (k79_52_73 and k79_72_91) | -
H2SO: Hydrogen sulfide oxidation | Hydrogen sulfide + 2 O2 => 2 H+ + Sulfate | cytosol | - | none (spontaneous) | -
HG2abcpp: Mercury (Hg+2) ABC transporter (periplasm) | ATP [cytosol] + H2O [cytosol] + Mercury charged 2 [cytosol] => ADP [cytosol] + H+ [cytosol] + Mercury charged 2 [periplasm] + Phosphate [cytosol] | several | - | k79_113_143 | -
MG2tpp: Magnesium (+2) transport in via diffusion | Magnesium [periplasm] => Magnesium [cytosol] | several | - | k79_72_46 | -
MG2uabcpp: Magnesium (Mg+2) ABC transporter (ubtake, periplasm) | ATP [cytosol] + H2O [cytosol] + Magnesium [periplasm] => ADP [cytosol] + H+ [cytosol] + Magnesium [cytosol] + Phosphate [cytosol] | several | 3.6.3.2 | k79_69_9 or (k79_113_43 and k79_72_46) | -
NAt3pp: Sodium transport out via proton antiport (cytoplasm to periplasm) | H+ [periplasm] + Sodium [cytosol] => H+ [cytosol] + Sodium [periplasm] | several | - | k79_18_41 or k79_26_37 or k79_52_84 | -
NH4tpp: Ammonia reversible transport (periplasm) | Ammonium [periplasm] <=> Ammonium [cytosol] | several | - | k79_108_26 (can also be spontaneous) | -
O2tpp: O2 transport via diffusion (periplasm) | O2 [periplasm] <=> O2 [cytosol] | several | - | none (spontaneous) | -
PItpp: Phosphate export via facillated diffusion (periplasm) | Phosphate [cytosol] => Phosphate [periplasm] | several | - | k79_32_30 | -
PIuabcpp: Phosphate transport via ABC system (uptake, periplasm) | ATP [cytosol] + H2O [cytosol] + Phosphate [periplasm] => ADP [cytosol] + H+ [cytosol] + 2 Phosphate [cytosol] | several | 3.6.3.27 | (k79_10_13 and k79_10_14) or (k79_10_12 and k79_10_13 and k79_10_14) or (k79_10_11 and k79_10_12 and k79_10_13 and k79_10_14) | -
SALCHS4FEabcpp: Salmochelin S4 Fe III transport via ABC system periplasm | ATP [cytosol] + H2O [cytosol] + Salmochelin-S4-Fe-III [periplasm] => ADP [cytosol] + H+ [cytosol] + Phosphate [cytosol] + Salmochelin-S4-Fe-III [cytosol] | several | - | (k79_113_22 and k79_113_23 and k79_113_24 and k79_113_25) or (k79_113_22 and k79_113_24 and k79_113_25 and k79_113_87) | -
SALCHS4FER3: Salmochelin S4 Fe III reduction Fe III unloading | Reduced riboflavin + 2 Salmochelin-S4-Fe-III => 2 Fe2+ + 4 H+ + Riboflavin C17H20N4O6 + 2 Salmochelin-S4 | cytosol | - | - | -
SALCHS4tex: Salmochelin S4 transport secretion periplasm | H+ [periplasm] + Salmochelin-S4 [periplasm] => H+ [cytosol] + Salmochelin-S4 [extracellular space] | several | - | - | -
SELTt: Selenite transport via diffusion, cytosol | Selenite [extracellular space] <=> Selenite [cytosol] | several | - | - | -
SELabcpp: Selenatenate transport via ABC system (periplasm) | ATP [cytosol] + H2O [cytosol] + Selenate [periplasm] => ADP [cytosol] + H+ [cytosol] + Phosphate [cytosol] + Selenate [cytosol] | several | - | k79_83_89 or (k79_40_20 and k79_94_8) or (k79_47_100 and k79_88_44) or (k79_83_89 and k79_88_44) | -
SELt | Selenate [extracellular space] <=> Selenate [cytosol] | several | - | - | -
SELtpp: Selenate transport via proton symport (periplasm) | 2 H+ [periplasm] + Selenate [periplasm] => 2 H+ [cytosol] + Selenate [cytosol] | several | - | (k79_32_29 and k79_88_44) or (k79_47_100 and k79_88_44) | -
SLNTabcpp: Selenite ABC transporter (periplasm) | ATP [cytosol] + H2O [cytosol] + Selenite [periplasm] => ADP [cytosol] + H+ [cytosol] + Phosphate [cytosol] + Selenite [cytosol] | several | - | k79_47_100 and k79_88_44 | -
SLNTtpp: Selenite transport via proton symport (periplasm) | H+ [periplasm] + Selenite [periplasm] => H+ [cytosol] + Selenite [cytosol] | several | - | (k79_32_29 and k79_88_44) or (k79_47_100 and k79_88_44) | -
SO4t2pp: Sulfate transport in via proton symport (periplasm to cytoplasm) | H+ [periplasm] + Sulfate [periplasm] => H+ [cytosol] + Sulfate [cytosol] | several | - | k79_31_33 | -
SULabcpp: Sulfate transport via ABC system (periplasm) | ATP [cytosol] + H2O [cytosol] + Sulfate [periplasm] => ADP [cytosol] + H+ [cytosol] + Phosphate [cytosol] + Sulfate [cytosol] | several | 3.6.3.25 | k79_47_100 or k79_88_44 or k79_92_65 or (k79_113_168 and k79_88_44) or (k79_32_29 and k79_88_44) or (k79_47_100 and k79_88_44) or (k79_47_22 and k79_88_44) or (k79_83_89 and k79_88_44) | -
TSULabcpp: Thiosulfate transport via ABC system (periplasm) | ATP [cytosol] + H2O [cytosol] + Thiosulfate [periplasm] => ADP [cytosol] + H+ [cytosol] + Phosphate [cytosol] + Thiosulfate [cytosol] | several | 3.6.3.25 | k79_47_100 or k79_92_65 or (k79_32_29 and k79_88_44) or (k79_47_100 and k79_88_44) or (k79_47_22 and k79_88_44) or (k79_83_89 and k79_88_44) | -
CD2abcpp: Cadmium (Cd+2) ABC transporter (periplasm) | ATP [cytosol] + Cadmium [cytosol] + H2O [cytosol] => ADP [cytosol] + Cadmium [periplasm] + H+ [cytosol] + Phosphate [cytosol] | several | 3.6.3.3, 3.6.3.46 | k79_113_143 | -
CD2tpp: Cadmium (+2) transport in via permease (no H+) | Cadmium [periplasm] => Cadmium [cytosol] | several | - | - | -
CD2t3pp: Cadmium (Cd+2) transport out via proton antiport (periplasm) | Cadmium [cytosol] + H+ [periplasm] => Cadmium [periplasm] + H+ [cytosol] | several | - | k79_88_78 | -
CLt3_2pp: Chloride transport out via proton antiport (2:1) (periplasm) | 2 Chloride [cytosol] + H+ [periplasm] => 2 Chloride [periplasm] + H+ [cytosol] | several | - | k79_82_58 | -
CLtipp: Chloride ion transport in via diffusion (periplasm) | Chloride [periplasm] => Chloride [cytosol] | several | - | - | -
COBALT2abcpp: Cobalt (Co+2) ABC transporter (periplasm) | ATP [cytosol] + Co2+ [cytosol] + H2O [cytosol] => ADP [cytosol] + Co2+ [periplasm] + H+ [cytosol] + Phosphate [cytosol] | several | - | k79_113_143 or (k79_96_25 and k79_96_27) | -
Cobalt2abcppI: Cobalt II transport via ABC system periplasm I | ATP [cytosol] + Co2+ [periplasm] + H2O [cytosol] => ADP [cytosol] + Co2+ [cytosol] + H+ [cytosol] + Phosphate [cytosol] | several | - | k79_96_26 or k79_96_27 or (k79_96_25 and k79_96_27) | -
COBALT2t3pp: Cobalt (Co+2) transport out via proton antiport (periplasm) | Co2+ [cytosol] + H+ [periplasm] => Co2+ [periplasm] + H+ [cytosol] | several | - | k79_88_78 | -
Kt2pp: Potassium transport in via proton symport (periplasm) | H+ [periplasm] + Potassium [periplasm] => H+ [cytosol] + Potassium [cytosol] | several | - | k79_47_65 or k79_56_3 | -
Kt3pp: Potassium transport out via proton antiport (periplasm) | H+ [periplasm] + Potassium [cytosol] => H+ [cytosol] + Potassium [periplasm] | several | - | k79_26_37 or k79_41_67 | -
MN2t3pp: Manganese (Mn+2) transport out via proton antiport (periplasm) | H+ [periplasm] + Manganese [cytosol] => H+ [cytosol] + Manganese [periplasm] | several | - | k79_88_78 | -
MNabc_1: Manganese Mn2 transport via ABC system periplasm | ATP [cytosol] + H2O [cytosol] + Manganese [periplasm] => ADP [cytosol] + H+ [cytosol] + Manganese [cytosol] + Phosphate [cytosol] | several | 3.6.3.35 | k79_47_74 or k79_72_91 or k79_88_60 or (k79_41_86 and k79_47_77) or (k79_47_77 and k79_72_91) or (k79_47_73 and k79_47_74 and k79_47_75) | -
NI2abcpp: Nickle (Ni+2) ABC transporter (periplasm) | ATP [cytosol] + H2O [cytosol] + Nickel [cytosol] => ADP [cytosol] + H+ [cytosol] + Nickel [periplasm] + Phosphate [cytosol] | several | 3.6.3.24 | k79_113_143 | -
NI2uabcpp: Nickel transport via ABC system (uptake, periplasm) | ATP [cytosol] + H2O [cytosol] + Nickel [periplasm] => ADP [cytosol] + H+ [cytosol] + Nickel [cytosol] + Phosphate [cytosol] | several | 3.6.3.24 | k79_82_10 or k79_96_26 or (k79_82_12 and k79_92_20) or (k79_92_20 and k79_92_21) or (k79_92_21 and k79_92_22) or (k79_96_25 and k79_96_27) or (k79_92_21 and k79_92_22 and k79_92_94) | -
NI2t3pp: Nickle (Ni+2) transport out via proton antiport (periplasm) | H+ [periplasm] + Nickel [cytosol] => H+ [cytosol] + Nickel [periplasm] | several | - | k79_88_78 | -
ZN2abcpp: Zinc (Zn+2) ABC transporter, efflux (periplasm) | ATP [cytosol] + H2O [cytosol] + Zinc [cytosol] => ADP [cytosol] + H+ [cytosol] + Phosphate [cytosol] + Zinc [periplasm] | several | 3.6.3.5 | k79_113_143 | -
ZNabcpp: Zinc (Zn+2) transport via ABC system (periplasm) | ATP [cytosol] + H2O [cytosol] + Zinc [periplasm] => ADP [cytosol] + H+ [cytosol] + Phosphate [cytosol] + Zinc [cytosol] | several | 3.6.3.5 | k79_47_75 or k79_88_60 or (k79_47_73 and k79_92_94) or (k79_47_74 and k79_47_75) or (k79_47_75 and k79_88_60) or (k79_47_73 and k79_47_74 and k79_47_75) | -
ZN2t3pp: Zinc (Zn+2) transport out via proton antiport (periplasm) | H+ [periplasm] + Zinc [cytosol] => H+ [cytosol] + Zinc [periplasm] | several | - | k79_88_78 | -